Thiamine metabolism in Phascolarctobacterium succinatutens (metagenomic species pangenome msp_0538)
Subsystem of Gut microbiome atlas model msp_0538, a genome-scale metabolic model of Phascolarctobacterium succinatutens (metagenomic species pangenome msp_0538). It holds 8 reactions.
The model file names no subsystems; reactions are grouped by the subsystem or pathway that their identifiers have in BiGG, VMH, KEGG or MetaCyc, so a group may be only a fragment of its pathway.

- ATP + Toxopyrimidine => ADP + 4-Amino-5-phosphomethyl-2-methylpyrimidine in the cytosol. ATP:4-amino-5-hydroxymethyl-2-methylpyrimidine 5-phosphotransferase (EC 2.7.1.49), no gene assigned.
- ATP + 4-Amino-5-phosphomethyl-2-methylpyrimidine <=> ADP + 4-Amino-2-methyl-5-diphosphomethylpyrimidine in the cytosol. ATP:4-amino-2-methyl-5-phosphomethylpyrimidine phosphotransferase (EC 2.7.4.7), no gene assigned.
- H+ + 4-Methyl-5--2-phosphoethyl-thiazole + 4-Amino-2-methyl-5-diphosphomethylpyrimidine <=> PPi + Thiamine phosphate in the cytosol. 2-Methyl-4-amino-5-hydroxymethylpyrimidine-diphosphate:4-methyl-5- (EC 2.5.1.3), no gene assigned.
- H2O + Thiamine phosphate => Phosphate + H+ + Thiamin in the cytosol. thiamin phosphatase, extracellular (EC 3.1.3.-, 3.1.3.2), no gene assigned.
- ATP + Thiamin => AMP + TPP in the cytosol. ATP:thiamin pyrophosphotransferase (EC 2.7.6.2), no gene assigned.
- H2O + TPP => Phosphate + H+ + Thiamine phosphate in the cytosol. Thiamin diphosphate phosphohydrolase (EC 3.6.1.15), no gene assigned.
- ATP + TPP <=> ADP + Thiamin triphosphate in the cytosol. ATP:thiamin pyrophosphotransferase (EC 2.7.4.15, 2.7.6.2), no gene assigned.
- Pyruvate + H+ + Glyceraldehyde3-phosphate => CO2 + 1-deoxy-D-xylulose5-phosphate in the cytosol. 1-Deoxy-D-xylulose-5-phosphate pyruvate-lyase (carboxylating) (EC 2.2.1.7), no gene assigned.